Vitamin B6 metabolism in Staphylococcus aureus subsp aureus MRSA177
Subsystem of AGORA2 Staphylococcus aureus subsp aureus MRSA177, a genome-scale metabolic model of Staphylococcus aureus subsp aureus MRSA177, version 2.01. It holds 3 reactions and 4 genes.

reaction | equation | compartment | EC | gene rule | PMID
4-Hydroxy-L-threonine synthase | H2O + O-Phospho-4-hydroxy-L-threonine → 4-Hydroxy-L-threonine + phosphate | cytosol | 4.2.3.1 | HMPREF9529_RS07350 | -
Erythronate 4-phosphate (4per) dehydrogenase | 4-Phospho-D-erythronate + NAD+ ⇌ H+ + NADH + 2-Oxo-3-hydroxy-4-phosphobutanoate | cytosol | 1.1.1.290 | 754026.3.719_4.peg | -
Pyridoxine biosynthesis glutamine amidotransferase | Glyceraldehyde 3-phosphate + L-glutamine + D-ribulose 5-phosphate(2-) → L-glutamate + 3 H2O + H+ + phosphate + Pyridoxal 5-phosphate | cytosol | 2.4.2.- | HMPREF9529_RS15940 or HMPREF9529_RS15935 | -

Genes: HMPREF9529_RS07350, 754026.3.719_4.peg, HMPREF9529_RS15940, HMPREF9529_RS15935